Tryptophan metabolism in Chromobacterium haemolyticum
Subsystem of 394935.39 (emmamglass/ProbioticsAndWomensHealth), a genome-scale metabolic model of Chromobacterium haemolyticum. It holds 18 reactions and 22 genes.
The model file names no subsystems; reactions are grouped by the subsystem or pathway that their identifiers have in BiGG, VMH, KEGG or MetaCyc, so a group may be only a fragment of its pathway.
Gene identifiers with a prefix, such as mfo:Metfor_2628, appear to be sequence matches in KEGG and can belong to other species.

1. Acetyl-CoA:aralkylamine N-acetyltransferase (rxn02084_c), EC 2.3.1.87
   Acetyl-CoA + Serotonin → N-Acetylserotonin + CoA + H+  (cytosol)
   Genes: mfo:Metfor_2628 or dto:TOL2_C19160 or enf:AKI40_1403

2. 2-Oxoadipate Dehydrogenase Complex (rxn33618_c), EC 1.2.4.2, 1.8.1.4, 2.3.1.61
   NAD + CoA + 2-Oxoadipate ⇌ NADH + CO2 + Glutaryl-CoA  (cytosol)
   Genes: crz:D1345_03815

3. Indole Acetamide Hydrolase (rxn38702_c), EC 3.5.1.4
   Indole-3-acetamide + H2O → Indoleacetate + NH3  (cytosol)
   Genes: vei:Veis_0353 or chae:CH06BL_25000 or yin:CH53_3717 or lagg:B0E33_10030

4. 3-Indoleacetonitrile aminohydrolase (rxn38356_c), EC 3.5.5.1
   3-Indoleacetonitrile + 2 H2O ⇌ NH3 + Indoleacetate  (cytosol)
   Genes: pse:NH8B_1273

5. Indole-3-acetaldehyde:NAD+ oxidoreductase (rxn31901_c), EC 1.2.1.3
   Indoleacetaldehyde + H2O + NAD ⇌ NADH + 2 H+ + Indoleacetate  (cytosol)
   Genes: bxe:Bxe_A0172

6. Aryl-formylamine amidohydrolase (rxn03362_c), EC 3.5.1.9
   5-Hydroxy-N-formylkynurenine + H2O ⇌ 5-Hydroxykynurenine + Formate + H+  (cytosol)
   Genes: chae:CH06BL_43410

7. Arylformamidase (rxn34212_c), EC 3.5.1.9
   N-Formylkynurenine + H2O ⇌ L-Kynurenine + Formate + H+  (cytosol)
   Genes: chae:CH06BL_43410

8. N-Formylanthranilate amidohydrolase (rxn00729_c), EC 3.5.1.9
   Formylanthranilate + H2O ⇌ Formate + H+ + Anthranilate  (cytosol)
   Genes: chae:CH06BL_43410

9. L-Kynurenine hydrolase (rxn00728_c), EC 3.7.1.3
   L-Kynurenine + H2O → L-Alanine + H+ + Anthranilate  (cytosol)
   Genes: chae:CH06BL_43420

10. 3-Hydroxy-L-kynurenine hydrolase (rxn01930_c), EC 3.7.1.3
   3-Hydroxy-L-kynurenine + H2O → L-Alanine + H+ + 3-Hydroxyanthranilate  (cytosol)
   Genes: chae:CH06BL_43420

11. Hydorogen-peroxide:hydrogen-peroxide oxidoreductase (rxn11962_c), EC 1.11.1.21, 1.11.1.6
   2 3-Hydroxyanthranilate + 4 O2 → 2 O2- + Cinnavalininate + 2 H2O2 + 2 H+  (cytosol)
   Genes: chae:CH06BL_48130 or chae:CH06BL_47700

12. 3-Hydroxyanthranilate:oxygen 3,4-oxidoreductase (decyclizing) (rxn01927_c), EC 1.13.11.6
   O2 + 3-Hydroxyanthranilate → 2-Amino-3-carboxymuconate semialdehyde  (cytosol)
   Genes: chae:CH06BL_23570

13. 2-Amino-3-carboxymuconate semialdehyde carboxy-lyase (rxn03003_c), EC 4.1.1.45
   2-Amino-3-carboxymuconate semialdehyde + H+ → CO2 + 2-Aminomuconate semialdehyde  (cytosol)
   Genes: chae:CH06BL_23560

14. 2-Aminomuconate semialdehyde:NAD+ 6-oxidoreductase (rxn02744_c), EC 1.2.1.32
   2-Aminomuconate semialdehyde + H2O + NAD ⇌ o-Aminomuconate + NADH + 2 H+  (cytosol)
   Genes: crz:D1345_11535

15. 2-Aminomuconate Aminohydrolase (rxn02743_c), EC 3.5.99.5
   H2O + o-Aminomuconate → 4-Oxalocrotonate + NH3  (cytosol)
   Genes: pgo:FSB84_28990 or sufl:FIL70_14010 or crz:D1345_11505 or ctm:Cabther_A0369

16. 5-Hydroxyindoleacetaldehyde:NAD+ oxidoreductase (rxn33432_c), EC 1.2.1.3
   5-Hydroxyindoleacetaldehyde + H2O + NAD ⇌ 5-Hydroxyindoleacetate + NADH + 2 H+  (cytosol)
   Genes: bxe:Bxe_A0172

17. L-tryptophan:oxygen 2,3-oxidoreductase (decyclizing) (rxn00478_c), EC 1.13.11.11, 1.13.11.52
   O2 + L-Tryptophan → N-Formylkynurenine  (cytosol)
   Genes: chae:CH06BL_04110

18. Formylkynurenine hydrolase (rxn02767_c), EC 3.7.1.3
   H2O + N-Formylkynurenine → L-Alanine + H+ + Formylanthranilate  (cytosol)
   Genes: chae:CH06BL_43420